One subsystem of Path2Models BMID000000141245, a genome-scale metabolic model of Acidilobus saccharovorans (strain DSM 16705 / VKM B-2471 / 345-15): 5 reactions and 4 genes.
The model assigns no subsystems; reactions are grouped by the KEGG pathway of their KEGG reaction, so a group may be only a fragment of its pathway. Arrows are two-way because the pipeline did not curate directions.

- H(+) + 5'-S-methyl-5'-thioadenosine + spermine(4+) <=> spermidine(3+) + S-adenosylmethioninaminium in the intracellular. S-adenosylmethioninamine:spermidine 3-aminopropyltransferase (EC 2.5.1.16, 2.5.1.22), encoded by speE.
- H(+) + spermidine(3+) + 5'-S-methyl-5'-thioadenosine <=> putrescine + S-adenosylmethioninaminium in the intracellular. S-adenosylmethioninamine:putrescine 3-aminopropyltransferase (EC 2.5.1.16), encoded by speE or MetaCyc_GH9G_1313_MONOMER.
- H(+) + 5'-S-methyl-5'-thioadenosine + aminopropylcadaverine <=> S-adenosylmethioninaminium + cadaverine in the intracellular. S-adenosylmethioninamine:cadaverine 3-aminopropyltransferase (EC 2.5.1.16), encoded by speE.
- CO(2) + 2-oxoglutarate + NADPH <=> NADP(+) + isocitrate(3-) in the intracellular. Isocitrate:NADP+ oxidoreductase (decarboxylating) (EC 1.1.1.42), encoded by ASAC_RS04095.
- CO(2) + D-ribulose 5-phosphate(2-) + NADPH <=> 6-phosphonatooxy-D-gluconate + NADP(+) in the intracellular. 6-phospho-D-gluconate:NADP+ 2-oxidoreductase (decarboxylating) (EC 1.1.1.-, 1.1.1.44), encoded by MetaCyc_GH9G_974_MONOMER.

Genes: speE, MetaCyc_GH9G_1313_MONOMER, ASAC_RS04095, MetaCyc_GH9G_974_MONOMER

Subsystem: Glutathione metabolism